Exchange and demand reactions in an organism or community that the file does not name
Subsystem of SRR9205757.asm1 (Gibbons-Lab/2021_microbiome_course_data), a genome-scale metabolic model of an organism or community that the file does not name. It holds 268 reactions.

Boundary reactions, cytosol, leaves the system: P-Cresol; 4-Hydroxy-benzyl alcohol; S-Adenosyl-4-methylthio-2-oxobutanoate; Lipoate (protein bound); Siroheme.

Boundary reactions, extracellular space, both ways: (S)-Propane-1,2-diol; 1,4-alpha-D-glucan; 1,5-Diaminopentane; 2,5-diketo-D-gluconate; 2-Aminoethylphosphonate; 2-Dehydro-D-gluconate; N 2 methyl 3 5 dinitrophenyl 4 methyl 3 5 dinitroaniline; 2 methyl butanoic acid; 2 methylpropanoic acid; 2-Phosphoglycolate; N N bis 3 5 dinitrotolyl amine; 3 AMP; 3 CMP; 3-Methylbutanoic acid; 3 methylbutanoic acid; 4-Aminobutanoate; 4-Amino-5-hydroxymethyl-2-methylpyrimidine; 4-Hydroxyphenylacetate; Trans 4 Hydroxy L proline; 4 Oxopentanoate; 5'-deoxyribose; 5-Methylthio-D-ribose; L-alanine-D-glutamate-meso-2,6-diaminoheptanedioate; L-alanine-D-glutamate; L-alanine-L-glutamate; Alpha L Arabinan; L-Cysteate; 3 hydroxyheptanoic acid; 3 Hydroxy 10 phenyldecanoic acid; 3 Hydroxy 7 phenylheptanoic acid; 3 Hydroxy 6 phenylhexanoic acid; 3 Hydroxy 9 phenylnonanoic acid; 3 Hydroxy 8 phenyloctanoic acid; 3 Hydroxy 5 phenylpentanoic acic; 4-aminobenzoate-glutamate; L Arabinitol; Acetoacetate; Acetaldehyde; R Acetoin; Acetamide; Adenine; Ala L asp L; Ala L glu L; Ala-L-Thr-L; D-Alanine; L-Alanine; Ala-Gln; Ala-His; Ala-Leu; L-alanylglycine; Alginate 5 units of D mannuronate completelly acetylated; N-Acetyl-D-glucosamine(anhydrous)N-Acetylmuramic acid; L-Arabinose; Alpha-L-Arabinan (3 subunits); L-Arginine; L-Asparagine; L-Aspartate; Biotin; Butyrate (n-C4:0); Benzoate; Calcium; L-Carnosine; Cellobiose; Cys Gly; Choline; Choline sulfate; Citrate; Chloride; Carboxymycobactin T (R=8 carbon, final carbon is carboxyl group); CO2; Carbon monoxide; Coenzyme A; Co2+; L-Carnitine; Copper; Hydrogen cyanide; L-Cysteine; 2,3-dihydroxybenzoate; DAMP; Decanoate (n-C10:0); DCMP; DGMP; DIMP C10H12N4O7P; Deoxyribose; DTMP; DUMP; 1-deoxy-D-xylulose; Enterochelin; Formaldehyde; Fe2+; Iron (Fe3+); Fe(III)dicitrate; 2-3-dihydroxybenzoylserine trimer-Fe-III; Ferrypyoverdine P putida KT2440 specific; Fe-enterobactin; Folate; D-Fructose; L-Fucose; Fumarate; Sn-Glycero-3-phosphocholine; Glycerophosphoglycerol; Glycerophosphoserine; Beta D-Galactose; D-Galactose; D-Galactarate; D-Galactonate; D Galactarate; Galactitol; D-Galacturonate; Glycolaldehyde; D-Glucose; D Gluconate; D-Gluconate; D-Glucuronate; L-Glutamine; L-Glutamate; Beta-1,3/1,4-glucan (Barley, n=4, Glc beta1->3,4 Glc); Beta-1,3/1,4-glucan (Barley, n=6, Glc beta1->3,4 Glc); Glutarate; Gly asn L; Gly asp L; Gly-Cys; Glycine; Gly-Gln; Gly glu L; Gly-Leu; Gly-Met; Gly-Phe; Gly pro L C7H12N2O3; Gly-Tyr; D-Glyceraldehyde; Glycine betaine; Glycerol 3-phosphate; Glycerol; Glycolate; Glycine-glycine-glutamine tripeptide; Oxidized glutathione; Reduced glutathione; Guanine; Hydrogen; Hydrogen peroxide; H2O; Hydrogen sulfide; H+; Hydroxylamine; Bicarbonate; L-Histidine; Heptanoate; Hexanoate (n-C6:0); Isobutanol.

Boundary reactions, extracellular space, both ways: L-Isoleucine; Indole; Myo-Inositol; Iron bound extracellular staphyloferrin A; Iron bound extracellular staphyloferrin B; Potassium; D-Lactate; L-Lactate; Lactose; L-Leucine; Lipoate; Laminaribiose; L-Lysine; Lysine-glutamine-glycine tripeptide; L-Lyxose; M-Xylene; D-Malate; L-Malate; Maltose; Maltohexaose; D-Mannose; Mannotetraose; Methanol; Met L ala L C8H16N2O3S; D-Methionine; L-Methionine; 1-O-methyl-Beta-D-glucuronate; L methionine R oxide; L Methionine S oxide; Magnesium; Manganese; Molybdate; Methanesulfonate; Nitrogen; Ammonium; Nitrite; Nitrate; Nitric oxide; O2; Octadecenoate (n-C18:1); Octanoate (n-C8:0); Ornithine; Oxalate; P-methyltoluene; Phenylacetaldehyde; Phenylethyl alcohol; Phenethylamine; L-Phenylalanine; 10 Phenyldecanoic acid; 7 Phenylheptanoic acid; 6 Phenylhexanoic acid; Protoheme; 9 Phenylnonanoic acid; 8 Phenyloctanoic acid; 5 phenylvaleric acid; Phosphate; Pimelate; Propanoyl phosphate; Diphosphate; L-Proline; L-Prolinylglycine; Pentanoate; Putrescine; Pyoverdine P putida specific; Raffinose; D-Ribose; Riboflavin C17H20N4O6; L-Rhamnose; Sulfur; Salicylate; Salmochelin-S4; Salmochelin-S4-Fe-III; D-Sorbitol; Selenate; D-Serine; L-Serine; Serine-glutamine-glycine tripeptide; Siroheme; Selenite; Sulfite; Sulfate; Spermidine; Staphyloferrin A; Staphyloferrin B; Succinate; Sucrose; D-tartrate; Taurine; Thiocyanate; Thiamin; L-Threonine; Thymine; 2 4 6 Trinitrotoluene; Toluene; Trehalose; L-Tryptophan; Thiosulfate; L-Tyrosine; UDP-N-acetyl-D-glucosamine; Undecaprenyl diphosphate; Undecaprenyl phosphate; Uracil; Urate; Urea; L-Valine; Xanthine; Xanthosine 5'-phosphate; Xylotriose; D-Xylose; Xylan (4 backbone units, 1 glcur side chain); Xylan (8 backbone units, 2 glcur side chain); Xylobiose; Zinc.